Mergem of draft translated to metanetx (mergem v1.1.0) (natJimenez/eukaryo_methods): L-valine degradation I
Organism: an organism or community that the file does not name
7 reactions and 9 genes.
The model file names no subsystems; reactions are grouped by the subsystem or pathway that their identifiers have in BiGG, VMH, KEGG or MetaCyc, so a group may be only a fragment of its pathway.

- 2-oxoglutarate + (S)-3-amino-2-methylpropanoate ⇌ L-glutamate + (S)-methylmalonate-semialdehyde in the cytosol. 4-aminobutyrate aminotransferase, mitochondrial, encoded by gp_EGV__NINE____SIX____NINE____ZERO____ONE______FOUR____SIX______ONE__.
- 2-oxoglutarate + L-valine ⇌ L-glutamate + 3-methyl-2-oxobutanoate in the cytosol. valine transaminase, encoded by gp_EGW__ZERO____THREE____NINE____SEVEN____SEVEN______FOUR____SIX______ONE__ or gp_EGV__NINE____SEVEN____EIGHT____SIX____FIVE______FOUR____SIX______ONE__.
- 3-methyl-2-oxobutanoate + CoA + NAD+ → isobutanoyl-CoA + CO2 + NADH in the cytosol. 2-oxoisovalerate dehydrogenase (acylating), encoded by gp_EGV__NINE____FOUR____NINE____FOUR____NINE______FOUR____SIX______ONE__.
- H+ + isobutanoyl-CoA + FAD → methylacrylyl-CoA + FADH2 in the cytosol. isobutyryl-CoA dehydrogenase, encoded by gp_EGW__ONE____ZERO____FIVE____ZERO____ONE______FOUR____SIX______ONE__.
- (S)-methylmalonate-semialdehyde + CoA + NAD+ + H2O → propanoyl-CoA + hydrogencarbonate + NADH + H+ in the cytosol. methylmalonate-semialdehyde dehydrogenase, encoded by gp_EGW__ZERO____ONE____SIX____FIVE____THREE______FOUR____SIX______ONE__.
- (S)-3-hydroxy-isobutanoyl-CoA + H2O → (S)-3-hydroxy-isobutanoate + H+ + CoA in the cytosol. 3-hydroxyisobutyryl-CoA hydrolase, encoded by gp_EGW__ONE____FOUR____FOUR____EIGHT____ONE______FOUR____SIX______ONE__.
- (S)-3-hydroxy-isobutanoate + NAD+ → H+ + NADH + (S)-methylmalonate-semialdehyde in the cytosol. 3-hydroxyisobutyrate dehydrogenase, encoded by gp_EGW__ZERO____EIGHT____EIGHT____SIX____THREE______FOUR____SIX______ONE__ or gp_EGW__ZERO____FIVE____FIVE____EIGHT____ZERO______FOUR____SIX______ONE__.